De Novo Triacylglycerol Biosynthesis TG(22:2(13Z,16Z)/20:3(8Z,11Z,14Z)/22:5(7Z,10Z,13Z,16Z,19Z)) (SMP0161811, PW163480)

Organism: Bos taurus
Category: Metabolite Pathway / Metabolic
Propagated by homology from SMP0036929

Reactions among these elements
1. Dihydroxyacetone phosphate + NADH => Glycerol 3-phosphate + NAD; catalysed by Glycerol-3-phosphate dehydrogenase [NAD(+)], cytoplasmic (GPD1)
2. Docosadienoyl-CoA + Glycerol 3-phosphate => Coenzyme A + LysoPA(22:2(13Z,16Z)/0:0); catalysed by Glycerol-3-phosphate acyltransferase (GNPAT)
3. LysoPA(22:2(13Z,16Z)/0:0) + Dihomo-γ-Linolenoyl-CoA => Coenzyme A + PA(22:2(13Z,16Z)/20:3(8Z,11Z,14Z)); catalysed by 1-Acyl-sn-glycerol-3-phosphate acyltransferase
4. PA(22:2(13Z,16Z)/20:3(8Z,11Z,14Z)) + Water => DG(22:2(13Z,16Z)/20:3(8Z,11Z,14Z)/0:0) + Phosphate; catalysed by Phosphatidate phosphatase
5. DG(22:2(13Z,16Z)/20:3(8Z,11Z,14Z)/0:0) + Clupanodonoyl-CoA => TG(22:2(13Z,16Z)/20:3(8Z,11Z,14Z)/22:5(7Z,10Z,13Z,16Z,19Z)) + Coenzyme A; catalysed by Diacylglycerol O-acyltransferase

Proteins
Glycerol-3-phosphate dehydrogenase [NAD(+)], cytoplasmic (GPD1, Q5EA88)

Metabolites
Clupanodonoyl-CoA; Coenzyme A; DG(22:2(13Z,16Z)/20:3(8Z,11Z,14Z)/0:0); Dihomo-γ-Linolenoyl-CoA; Dihydroxyacetone phosphate; Docosadienoyl-CoA; Glycerol 3-phosphate; Hydrogen Ion; LysoPA(22:2(13Z,16Z)/0:0); NAD; NADH; PA(22:2(13Z,16Z)/20:3(8Z,11Z,14Z)); Phosphate; TG(22:2(13Z,16Z)/20:3(8Z,11Z,14Z)/22:5(7Z,10Z,13Z,16Z,19Z)); Water

Description
A triglyceride (TG, triacylglycerol, TAG, or triacylglyceride) is an ester derived from glycerol and three fatty acids. Triglycerides are the main constituents of body fat in humans and other animals, as well as vegetable fat. They are also present in the blood to enable the bidirectional transference of adipose fat and blood glucose from the liver, and are a major component of human skin oils. (Wikipedia) De novo biosynthesis of triglycerides is also known as the phosphatidic acid pathway, and it is mainly associated with the liver and adipose tissue. All membrane-localized enzymes are coloured dark green in the image. First, dihydroxyacetone phosphate (or glycerone phosphate) from glycolysis is used by the cytosolic enzyme glycerol-3-phosphate dehydrogenase [NAD(+)] to synthesize sn-glycerol 3-phosphate. Second, the mitochondrial outer membrane enzyme glycerol-3-phosphate acyltransferase esterifies an acyl-group to the sn-1 position of sn-glycerol 3-phosphate to form 1-acyl-sn-glycerol 3-phosphate (lysophosphatidic acid or LPA). The next three steps are localized to the endoplasmic reticulum membrane. The enzyme 1-acyl-sn-glycerol-3-phosphate acyltransferase converts LPA into phosphatidic acid (1,2-diacyl-sn-glycerol 3-phosphate) by esterifying an acyl-group to the sn-2 position of the glycerol backbone. Next, magnesium-dependent phosphatidate phosphatase catalyzes the conversion of phosphatidic acid into diacylglycerol. Last, the enzyme diacylglycerol O-acyltransferase synthesizes triacylglycerol from diacylglycerol and a fatty acyl-CoA.

References
PMID 16305752, PMID 16276094, PMID 11860120, PMID 19393038, PMID 11827942, PMID 12077321